Glycolysis/gluconeogenesis in Proteus mirabilis PR03
Subsystem of AGORA2 Proteus mirabilis PR03, a genome-scale metabolic model of Proteus mirabilis PR03, version 2.01. It holds 35 reactions and 50 genes.
Reactions are grouped by the subsystem they have in other AGORA2 strains.

- H2O + Salicin 6-phosphate -> 2-(Hydroxymethyl)phenol + D-Glucose 6-phosphate in the cytoplasm. 6-phospho-beta-glucosidase (EC 3.2.1.86), encoded by WP_004246723.1.
- D-Glucose 6-phosphate <-> beta-D-glucose 6-phosphate in the cytoplasm. alpha-D-Glucose 6-phosphate ketol-isomerase (EC 5.3.1.9), encoded by G420_RS0107175 or WP_017827346.1.
- beta-D-glucose 6-phosphate <-> D-Fructose 6-phosphate in the cytoplasm. beta-D-Glucose 6-phosphate ketol-isomerase (EC 5.3.1.9), encoded by G420_RS0107175 or WP_017827346.1.
- ATP + D-Fructose 6-phosphate -> ADP + D-Fructose 1,6-bisphosphate + H+ in the cytoplasm. Phosphofructokinase (EC 2.7.1.11), encoded by 1279010.3.232_22.peg.
- D-Fructose 1,6-bisphosphate <-> Dihydroxyacetone phosphate + Glyceraldehyde 3-phosphate in the cytoplasm. Fructose-Bisphosphate Aldolase (EC 4.1.2.13), encoded by 1279010.3.1020_5.peg or 1279010.3.1636_5.peg or 1279010.3.1897_4.peg.
- Dihydroxyacetone phosphate <-> Glyceraldehyde 3-phosphate in the cytoplasm. Triose-Phosphate Isomerase (EC 5.3.1.1), encoded by 1279010.3.234_45.peg.
- Glyceraldehyde 3-phosphate + NAD+ + phosphate <-> 3-Phospho-D-glyceroyl phosphate + H+ + NADH in the cytoplasm. Glyceraldehyde-3-Phosphate Dehydrogenase (EC 1.2.1.12, 1.2.1.59), encoded by 1279010.3.3026_11.peg.
- 3-Phospho-D-glyceroyl phosphate + H2O -> 3-Phospho-D-glycerate + H+ + phosphate in the cytoplasm. Acylphosphatase (EC 3.6.1.7), encoded by G420_RS0106965.
- 3-Phospho-D-glycerate + ATP <-> 3-Phospho-D-glyceroyl phosphate + ADP in the cytoplasm. Phosphoglycerate Kinase (EC 2.7.2.3), encoded by 1279010.3.1637_30.peg.
- D-Glycerate 2-phosphate <-> 3-Phospho-D-glycerate in the cytoplasm. Phosphoglycerate Mutase (EC 5.4.2.1, 5.4.2.11, 5.4.2.12), encoded by 1279010.3.1536_33.peg or 1279010.3.2847_33.peg.
- D-Fructose 1,6-bisphosphate + H2O -> D-Fructose 6-phosphate + phosphate in the cytoplasm. Fructose-Bisphosphatase (EC 3.1.3.11), encoded by 1279010.3.2200_10.peg or 1279010.3.2308_8.peg.
- D-Glucose 6-phosphate <-> D-Fructose 6-phosphate in the cytoplasm. Glucose-6-Phosphate Isomerase (EC 5.3.1.9), encoded by 1279010.3.1417_27.peg.
- beta D-Glucose 1-phosphate <-> beta-D-glucose 6-phosphate in the cytoplasm. phosphoglucomutase (EC 5.4.2.2), encoded by G420_RS0106120 or WP_004244891.1 or WP_004244891.1 or G420_RS0106120.
- D-Glucose 1-phosphate <-> D-Glucose 6-phosphate in the cytoplasm. Phosphoglucomutase (EC 5.4.2.2, 5.4.2.5, 5.4.2.8), encoded by G420_RS0116455 or WP_004244891.1 or G420_RS0106120.
- H2O + Salicin 6-phosphate -> 2-(Hydroxymethyl)phenol + beta-D-glucose 6-phosphate in the cytoplasm. Salicin 6 phosphate glucohydrolase (EC 3.2.1.86), encoded by WP_004246723.1 or WP_004246723.1.
- Arbutin 6-phosphate + H2O -> D-Glucose 6-phosphate + Hydroquinone in the cytoplasm. Arbutin 6-phosphate glucohydrolase (EC 3.2.1.86), encoded by WP_004246723.1.
- Arbutin 6-phosphate + H2O -> beta-D-glucose 6-phosphate + Hydroquinone in the cytoplasm. Arbutin 6-phosphate glucohydrolase (EC 3.2.1.86), encoded by WP_004246723.1 or WP_004246723.1.
- alpha-D-Hexose 1-phosphate <-> alpha-D-Hexose 6-phosphate in the cytoplasm. alpha-D-Hexose 1-phosphate 1,6-phosphomutase, encoded by G420_RS0106120 or WP_004244891.1.
- Ethanol + NAD+ <-> Acetaldehyde + H+ + NADH in the cytoplasm. alcohol dehydrogenase (ethanol) (EC 1.1.1.1, 1.1.1.71), encoded by WP_004245865.1 or G420_RS0115625 or WP_017827735.1 or G420_RS0114280 or WP_012368518.1 or WP_012368518.1 or G420_RS0114280 or G420_RS0115625 or WP_017827735.1 or WP_004245865.1.
- Acetaldehyde + H2O + NAD+ -> Acetate + 2 H+ + NADH in the cytoplasm. Aldehyde Dehydrogenase (Acetaldehyde, NAD) (EC 1.2.1.3, 1.2.1.5), encoded by WP_004244174.1 or G420_RS0104945 or WP_004243268.1.
- Acetate + ATP + CoA -> Acetyl-CoA + AMP + Diphosphate in the cytoplasm. Acetyl Coenzyme A Synthetase (EC 6.2.1.1), encoded by G420_RS0112905 or WP_004249862.1.
- S-Acetyldihydrolipoamide + CoA <-> Acetyl-CoA + dihydrolipoamide in the cytoplasm. pyruvate dehydrogenase (dihydrolipoamide) reversible (EC 2.3.1.12), encoded by G420_RS0104630.
- dihydrolipoamide + NAD+ -> H+ + lipoamide + NADH in the cytoplasm. pyruvate dehydrogenase (dihydrolipoamide dehydrogenase) (EC 1.8.1.4), encoded by G420_RS0104625 or WP_004246038.1.
- Acetaldehyde + Thiamine diphosphate <-> Hydroxy ethyl Thiamin diphosphate in the cytoplasm. Thiamin diphosphate carboxylase, encoded by G420_RS0106690 or G420_RS0108370 or G420_RS0106690 or G420_RS0108370.
- D-Glyceraldehyde + H2O + NAD+ -> D-glycerate + 2 H+ + NADH in the cytoplasm. aldehyde dehydrogenase D glyceraldehyde NAD, encoded by WP_004243268.1 or G420_RS0104945 or WP_004244174.1.
- 6-Phospho-beta-D-glucosyl-(1,4)-D-glucose + H2O -> D-Glucose 6-phosphate + D-glucose in the cytoplasm. 6-phospho-beta-glucosidase (EC 3.2.1.86), encoded by WP_004246723.1 or WP_004246723.1.
- D-Glucose 1-phosphate + H2O <-> D-glucose + phosphate in the cytoplasm. Glucose-1-phosphatase (EC 3.1.3.10), encoded by WP_004246809.1.
- beta D-glucose <-> D-glucose in the cytoplasm. aldose 1-epimerase (glucose), reversible (EC 5.1.3.3), encoded by G420_RS0104275.
- ATP + D-glucose -> ADP + D-Glucose 6-phosphate + H+ in the cytoplasm. Hexokinase (D-Glucose:ATP) (EC 2.7.1.1, 2.7.1.2), no gene assigned.
- D-Glycerate 2-phosphate <-> H2O + Phosphoenolpyruvate in the cytoplasm. Enolase (EC 4.2.1.11), encoded by 1279010.3.1663_3.peg.
- ADP + H+ + Phosphoenolpyruvate -> ATP + Pyruvate in the cytoplasm. Pyruvate Kinase (EC 2.7.1.40), encoded by 1279010.3.1827_36.peg or 1279010.3.2142_36.peg or 1279010.3.55_36.peg.
- ATP + H2O + Pyruvate -> AMP + 2 H+ + Phosphoenolpyruvate + phosphate in the cytoplasm. phosphoenolpyruvate synthase (EC 2.7.9.2), encoded by WP_004243172.1 or G420_RS0100180.
- ATP + D-Fructose 1-phosphate -> ADP + D-Fructose 1,6-bisphosphate + H+ in the cytoplasm. fructose-1-phosphate kinase (EC 2.7.1.56), encoded by ((G420_RS0105245 or WP_017827222.1) and unknown gene) or WP_017827163.1 or G420_RS0104280.
- 3-Phospho-D-erythronate <-> H2O + Phosphoenol-4-deoxy-3-tetrulosonate in the cytoplasm. 3-Phospho-D-erythronate hydro-lyase, encoded by G420_RS0117540 or WP_004243667.1.
- ATP + D-Tagatose 6-phosphate -> ADP + H+ + D-Tagatose 1,6-biphosphate in the cytoplasm. Phosphofructokinase (EC 2.7.1.11), encoded by ((WP_017827222.1 or G420_RS0105245) and unknown gene) or G420_RS0101145 or WP_004247961.1 or G420_RS0104280 or WP_017827163.1.